Biosynthesis of secondary metabolites - Xanthomonas sp. CFBP 8445 (part 2 of 2)
KEGG pathway xab01110
Organism: Xanthomonas sp. CFBP 8445 (Prokaryotes > Bacteria > other Gammaproteobacteria > Xanthomonas)
Projected from a reference pathway through KEGG orthologs, so not all of it need apply to this organism.
Only part of this genome's gene assignments is listed here.

## Further reactions
- N-(L-Arginino)succinate <=> L-Arginine. N-(L-Arginino)succinate <=> Fumarate + L-Arginine (R01086, EC 4.3.2.1). Catalysed by argininosuccinate lyase: argH (NUG21_12475).
- dTDP-glucose <=> dTDP-4-oxo-6-deoxy-D-glucose. dTDP-glucose <=> dTDP-4-oxo-6-deoxy-D-glucose + H2O (R06513, EC 4.2.1.46). Catalysed by dTDP-glucose 4,6-dehydratase: rfbB (NUG21_17595).
- dTDP-4-dehydro-beta-L-rhamnose <=> dTDP-L-rhamnose. dTDP-L-rhamnose + NADP+ <=> dTDP-4-dehydro-beta-L-rhamnose + NADPH + H+ (R02777, EC 1.1.1.133). Catalysed by dTDP-4-dehydrorhamnose reductase: rfbD (NUG21_17580).
- L-Arogenate <=> L-Phenylalanine. L-Arogenate <=> L-Phenylalanine + H2O + CO2 (R00691, EC 4.2.1.51). Catalysed by chorismate mutase / prephenate dehydratase: pheA.
- trans,trans-Farnesyl diphosphate <=> di-trans,poly-cis-Undecaprenyl diphosphate. trans,trans-Farnesyl diphosphate + 8 Isopentenyl diphosphate <=> di-trans,poly-cis-Undecaprenyl diphosphate + 8 Diphosphate (R06447, EC 2.5.1.31). Catalysed by undecaprenyl diphosphate synthase: uppS (NUG21_07220).
- Acetyl-CoA <=> Malonyl-CoA. ATP + Acetyl-CoA + HCO3- <=> ADP + Orthophosphate + Malonyl-CoA (R00742, EC 6.4.1.2). Catalysed by acetyl-CoA carboxylase, biotin carboxylase subunit: accC (NUG21_18780); acetyl-CoA carboxylase carboxyl transferase subunit beta: accD (NUG21_13690); acetyl-CoA carboxylase biotin carboxyl carrier protein: accB (NUG21_18770).
- Acetate <=> Acetyl-CoA. ATP + Acetate + CoA <=> AMP + Diphosphate + Acetyl-CoA (R00235, EC 6.2.1.1). Catalysed by acetyl-CoA synthetase: acs (NUG21_20505).
- Acetaldehyde <=> Acetate. Acetaldehyde + NADP+ + H2O <=> Acetate + NADPH + H+ (R00711, EC 1.2.1.-). Catalysed by aldehyde dehydrogenase: NUG21_00145.
- Pyruvate <=> Phosphoenolpyruvate. ATP + Pyruvate <=> ADP + Phosphoenolpyruvate (R00200, EC 2.7.1.40). Catalysed by pyruvate kinase: pyk (NUG21_05425).
- Pyruvate <=> Acetyl-CoA. Pyruvate + CoA + NAD+ <=> Acetyl-CoA + CO2 + NADH + H+ (R00209, EC 1.2.1.104). Catalysed by pyruvate dehydrogenase E1 component: aceE (NUG21_18605); dihydrolipoyl dehydrogenase: lpdA; pyruvate dehydrogenase E2 component (dihydrolipoyllysine-residue acetyltransferase): aceF (NUG21_18005).
- Sinapyl alcohol <=> Syringyl lignin (R03919, EC 1.11.1.21). Catalysed by catalase-peroxidase: katG (NUG21_14635).
- Coniferyl alcohol <=> Guaiacyl lignin (R02596, EC 1.11.1.21). Catalysed by catalase-peroxidase: katG.
- 4-Coumaryl alcohol <=> p-Hydroxyphenyl lignin (R04007, EC 1.11.1.21). Catalysed by catalase-peroxidase: katG.
- L-Valine <=> 3-Methyl-2-oxobutanoic acid. L-Valine + Pyruvate <=> 3-Methyl-2-oxobutanoic acid + L-Alanine (R01215, EC 2.6.1.66). Catalysed by alanine-synthesizing transaminase: NUG21_04680.
- L-Valine <=> 3-Methyl-2-oxobutanoic acid. L-Valine + H2O + NAD+ <=> 3-Methyl-2-oxobutanoic acid + Ammonia + NADH + H+ (R01434, EC 1.4.1.9). Catalysed by leucine dehydrogenase: NUG21_14365.
- L-Isoleucine <=> (S)-3-Methyl-2-oxopentanoic acid. L-Isoleucine + NAD+ + H2O <=> (S)-3-Methyl-2-oxopentanoic acid + Ammonia + NADH + H+ (R02196, EC 1.4.1.9). Catalysed by leucine dehydrogenase: NUG21_14365.
- 2-Oxoglutarate <=> Succinyl-CoA. 2-Oxoglutarate + CoA + NAD+ <=> Succinyl-CoA + CO2 + NADH + H+ (R08549, EC 1.2.1.105). Catalysed by dihydrolipoyl dehydrogenase: lpdA; 2-oxoglutarate dehydrogenase E2 component (dihydrolipoamide succinyltransferase): sucB (NUG21_08840).
- L-Glutamate <=> 2-Oxoglutarate. 2 L-Glutamate + NADP+ <=> L-Glutamine + 2-Oxoglutarate + NADPH + H+ (R00114, EC 1.4.1.13). Catalysed by glutamate synthase (NADPH) large chain: gltB (NUG21_01010).
- L-Glutamate <=> L-Glutamyl 5-phosphate. ATP + L-Glutamate <=> ADP + L-Glutamyl 5-phosphate (R00239, EC 2.7.2.11). Catalysed by glutamate 5-kinase: proB (NUG21_12465).
- L-Glutamate <=> N-Acetyl-L-glutamate. Acetyl-CoA + L-Glutamate <=> CoA + N-Acetyl-L-glutamate (R00259, EC 2.3.1.1). Catalysed by bifunctional N-acetylglutamate synthase/kinase: NUG21_12490.
- N-Acetyl-L-glutamate <=> N-Acetyl-L-glutamate 5-phosphate. ATP + N-Acetyl-L-glutamate <=> ADP + N-Acetyl-L-glutamate 5-phosphate (R02649, EC 2.7.2.8). Catalysed by bifunctional N-acetylglutamate synthase/kinase: NUG21_12490.
- Uroporphyrinogen I <=> Coproporphyrinogen I. Uroporphyrinogen I <=> Coproporphyrinogen I + 4 CO2 (R04972, EC 4.1.1.37). Catalysed by uroporphyrinogen decarboxylase: hemE.
- Heme <=> Heme O. Heme + H2O + trans,trans-Farnesyl diphosphate <=> Heme O + Diphosphate (R07411, EC 2.5.1.141). Catalysed by heme o synthase: cyoE (NUG21_02575).
- O-Phospho-L-serine <=> 3-Phosphonooxypyruvate. O-Phospho-L-serine + 2-Oxoglutarate <=> 3-Phosphonooxypyruvate + L-Glutamate (R04173, EC 2.6.1.52). Catalysed by phosphoserine aminotransferase: serC (NUG21_09295).
- L-Homocysteine <=> L-Methionine. 5-Methyltetrahydropteroyltri-L-glutamate + L-Homocysteine <=> Tetrahydropteroyltri-L-glutamate + L-Methionine (R04405, EC 2.1.1.14). Catalysed by 5-methyltetrahydropteroyltriglutamate--homocysteine methyltransferase: metE (NUG21_19900).
- L-Homocysteine <=> L-Methionine. S-Methyl-L-methionine + L-Homocysteine <=> 2 L-Methionine (R11063, EC 2.1.1.10). Catalysed by homocysteine S-methyltransferase: mmuM (NUG21_14090).
- 2-Phospho-D-glycerate <=> 3-Phospho-D-glycerate (R01518, EC 5.4.2.11). Catalysed by 2,3-bisphosphoglycerate-dependent phosphoglycerate mutase: gpmA (NUG21_13020).
- Ammonia <=> L-Glutamine. L-Glutamine + H2O <=> L-Glutamate + Ammonia (R00256, EC 6.3.5.5). Catalysed by carbamoyl-phosphate synthase large subunit: carB; carbamoyl-phosphate synthase small subunit: carA.
- L-Proline <=> (S)-1-Pyrroline-5-carboxylate. L-Proline + NAD+ <=> (S)-1-Pyrroline-5-carboxylate + NADH + H+ (R01248, EC 1.5.1.2). Catalysed by pyrroline-5-carboxylate reductase: proC (NUG21_06775).
- L-Proline <=> (S)-1-Pyrroline-5-carboxylate. L-Proline + NADP+ <=> (S)-1-Pyrroline-5-carboxylate + NADPH + H+ (R01251, EC 1.5.1.2). Catalysed by pyrroline-5-carboxylate reductase: proC.
- L-Proline <=> (S)-1-Pyrroline-5-carboxylate. L-Proline + Quinone <=> (S)-1-Pyrroline-5-carboxylate + Hydroquinone (R01253, EC 1.5.5.2). Catalysed by RHH-type transcriptional regulator, proline utilization regulon repressor / proline dehydrogenase / delta 1-pyrroline-5-carboxylate dehydrogenase: putA (NUG21_02520).
- ATP + Glycerol <=> ADP + sn-Glycerol 3-phosphate (R00847, EC 2.7.1.30). Catalysed by glycerol kinase: glpK (NUG21_02995).
- Phosphatidylcholine <=> 1,2-Diacyl-sn-glycerol. Phosphatidylcholine + H2O <=> 1,2-Diacyl-sn-glycerol + Choline phosphate (R01312, EC 3.1.4.3). Catalysed by phospholipase C: NUG21_05680.
- Phosphatidylethanolamine <=> 1,2-Diacyl-sn-glycerol. Phosphatidylethanolamine + H2O <=> 1,2-Diacyl-sn-glycerol + Ethanolamine phosphate (R02052, EC 3.1.4.3). Catalysed by phospholipase C: NUG21_05680.
- ADP <=> ATP. ATP + NDP <=> ADP + Nucleoside triphosphate (R00331, EC 2.7.4.6). Catalysed by nucleoside-diphosphate kinase: ndk (NUG21_09545).
- N-Acetyl-L-glutamate 5-semialdehyde <=> N-Acetyl-L-glutamate 5-phosphate. N-Acetyl-L-glutamate 5-semialdehyde + Orthophosphate + NADP+ <=> N-Acetyl-L-glutamate 5-phosphate + NADPH + H+ (R03443, EC 1.2.1.38). Catalysed by N-acetyl-gamma-glutamyl-phosphate reductase: argC (NUG21_12480).
- sn-Glycerol 3-phosphate <=> Glycerone phosphate. sn-Glycerol 3-phosphate + FAD <=> Glycerone phosphate + FADH2 (R00848, EC 1.1.5.3). Catalysed by glycerol-3-phosphate dehydrogenase: glpD (NUG21_02985).
- sn-Glycerol 3-phosphate <=> 1-Acyl-sn-glycerol 3-phosphate. sn-Glycerol 3-phosphate + Acyl-CoA <=> 1-Acyl-sn-glycerol 3-phosphate + CoA (R00851, EC 2.3.1.15). Catalysed by glycerol-3-phosphate O-acyltransferase: plsB (NUG21_20705).
- 2-Polyprenyl-6-methoxyphenol <=> 2-Polyprenyl-6-methoxy-1,4-benzoquinone. 2-Polyprenyl-6-methoxyphenol + Oxygen <=> 2-Polyprenyl-6-methoxy-1,4-benzoquinone + H2O (R08773, EC 1.14.13.-). Catalysed by 2-octaprenyl-6-methoxyphenol hydroxylase: ubiH.
- D-Glyceraldehyde 3-phosphate <=> Glycerone phosphate (R01015, EC 5.3.1.1). Catalysed by triosephosphate isomerase (TIM): tpiA (NUG21_13650).
- D-Glyceraldehyde 3-phosphate <=> 3-Phospho-D-glyceroyl phosphate. D-Glyceraldehyde 3-phosphate + Orthophosphate + NAD+ <=> 3-Phospho-D-glyceroyl phosphate + NADH + H+ (R01061, EC 1.2.1.12). Catalysed by glyceraldehyde 3-phosphate dehydrogenase (phosphorylating): gap (NUG21_05390).
- D-Glyceraldehyde 3-phosphate + D-Fructose 6-phosphate <=> D-Erythrose 4-phosphate + D-Xylulose 5-phosphate. D-Fructose 6-phosphate + D-Glyceraldehyde 3-phosphate <=> D-Erythrose 4-phosphate + D-Xylulose 5-phosphate (R01067, EC 2.2.1.1). Catalysed by transketolase: tkt (NUG21_05265).
- D-Glyceraldehyde 3-phosphate + Sedoheptulose 7-phosphate <=> D-Xylulose 5-phosphate + D-Ribose 5-phosphate. Sedoheptulose 7-phosphate + D-Glyceraldehyde 3-phosphate <=> D-Ribose 5-phosphate + D-Xylulose 5-phosphate (R01641, EC 2.2.1.1). Catalysed by transketolase: tkt.
- D-Ribose 5-phosphate <=> 5-Phospho-alpha-D-ribose 1-diphosphate. ATP + D-Ribose 5-phosphate <=> AMP + 5-Phospho-alpha-D-ribose 1-diphosphate (R01049, EC 2.7.6.1). Catalysed by ribose-phosphate pyrophosphokinase: NUG21_16265.
- D-Ribose 5-phosphate <=> D-Ribulose 5-phosphate (R01056, EC 5.3.1.6). Catalysed by ribose 5-phosphate isomerase A: rpiA (NUG21_05060); ribose 5-phosphate isomerase B: NUG21_00370.
- D-Glyceraldehyde 3-phosphate + Sedoheptulose 7-phosphate <=> D-Erythrose 4-phosphate + D-Fructose 6-phosphate. Sedoheptulose 7-phosphate + D-Glyceraldehyde 3-phosphate <=> D-Erythrose 4-phosphate + D-Fructose 6-phosphate (R08575, EC 2.2.1.2). Catalysed by transaldolase: tal (NUG21_16500).
- 2-Oxoadipate <=> Glutaryl-CoA. 2-Oxoadipate + CoA + NAD+ <=> Glutaryl-CoA + CO2 + NADH + H+ (R01933, EC 1.2.1.-). Catalysed by dihydrolipoyl dehydrogenase: lpdA; 2-oxoglutarate dehydrogenase E2 component (dihydrolipoamide succinyltransferase): sucB.
- Indole <=> L-Tryptophan. L-Serine + Indole <=> L-Tryptophan + H2O (R00674, EC 4.2.1.20). Catalysed by tryptophan synthase alpha chain: trpA.
- S-Adenosyl-L-methionine <=> S-Adenosylmethioninamine. S-Adenosyl-L-methionine + H+ <=> S-Adenosylmethioninamine + CO2 (R00178, EC 4.1.1.50). Catalysed by S-adenosylmethionine decarboxylase: speD (NUG21_19020).
- L-Arginine <=> Urea + L-Ornithine. L-Arginine + H2O <=> L-Ornithine + Urea (R00551, EC 3.5.3.1). Catalysed by arginase: rocF (NUG21_19830).
- L-Arginine <=> Agmatine. L-Arginine <=> Agmatine + CO2 (R00566, EC 4.1.1.19). Catalysed by arginine decarboxylase: speA (NUG21_02325).
- Isocitrate <=> Oxalosuccinate. Isocitrate + NADP+ <=> Oxalosuccinate + NADPH + H+ (R01899, EC 1.1.1.42). Catalysed by isocitrate dehydrogenase: NUG21_03335.
- Oxalosuccinate <=> 2-Oxoglutarate. Oxalosuccinate <=> 2-Oxoglutarate + CO2 (R00268, EC 1.1.1.42). Catalysed by isocitrate dehydrogenase: NUG21_03335.
- alpha-D-Glucose 6-phosphate <=> beta-D-Glucose 6-phosphate (R02739, EC 5.3.1.9). Catalysed by glucose-6-phosphate isomerase: pgi (NUG21_11310).
- beta-D-Glucose 6-phosphate <=> D-Glucono-1,5-lactone 6-phosphate. beta-D-Glucose 6-phosphate + NADP+ <=> D-Glucono-1,5-lactone 6-phosphate + NADPH + H+ (R02736, EC 1.1.1.363, 1.1.1.49). Catalysed by glucose-6-phosphate 1-dehydrogenase: zwf (NUG21_12225), zwf (NUG21_20125).
- D-Glucono-1,5-lactone 6-phosphate <=> 6-Phospho-D-gluconate. D-Glucono-1,5-lactone 6-phosphate + H2O <=> 6-Phospho-D-gluconate (R02035, EC 3.1.1.31). Catalysed by 6-phosphogluconolactonase: pgl (NUG21_12235).
- 6-Phospho-D-gluconate <=> D-Ribulose 5-phosphate. 6-Phospho-D-gluconate + NADP+ <=> D-Ribulose 5-phosphate + CO2 + NADPH + H+ (R01528, EC 1.1.1.44). Catalysed by 6-phosphogluconate dehydrogenase: gnd (NUG21_04340).
- 6-Phospho-D-gluconate <=> D-Ribulose 5-phosphate. 6-Phospho-D-gluconate + NAD+ <=> D-Ribulose 5-phosphate + CO2 + NADH + H+ (R10221, EC 1.1.1.343). Catalysed by 6-phosphogluconate dehydrogenase: gnd.
- beta-D-Glucose 6-phosphate <=> D-Glucono-1,5-lactone 6-phosphate. beta-D-Glucose 6-phosphate + NAD+ <=> D-Glucono-1,5-lactone 6-phosphate + NADH + H+ (R10907, EC 1.1.1.363). Catalysed by glucose-6-phosphate 1-dehydrogenase: zwf.
- alpha-D-Glucose 6-phosphate <=> beta-D-Fructose 6-phosphate (R02740, EC 5.3.1.9). Catalysed by glucose-6-phosphate isomerase: pgi.
- alpha-D-Glucose 6-phosphate <=> D-Fructose 6-phosphate (R13199, EC 5.3.1.9). Catalysed by glucose-6-phosphate isomerase: pgi.
- D-Glucose 6-phosphate <=> D-Fructose 6-phosphate (R00771, EC 5.3.1.9). Catalysed by glucose-6-phosphate isomerase: pgi.
- Starch <=> D-Glucose 1-phosphate. Starch + Orthophosphate <=> Amylose + D-Glucose 1-phosphate (R02111, EC 2.4.1.1). Catalysed by 4-alpha-glucanotransferase: malQ (NUG21_03975).
- alpha,alpha-Trehalose <=> D-Glucose. alpha,alpha-Trehalose + H2O <=> 2 D-Glucose (R00010, EC 3.2.1.28). Catalysed by alpha,alpha-trehalase: treA (NUG21_18415).
- Succinate <=> Succinyl-CoA. ATP + Succinate + CoA <=> ADP + Orthophosphate + Succinyl-CoA (R00405, EC 6.2.1.5). Catalysed by succinyl-CoA synthetase alpha subunit: sucD (NUG21_05750); succinyl-CoA synthetase beta subunit: sucC (NUG21_05745).
- Succinate <=> Fumarate. Quinone + Succinate <=> Hydroquinone + Fumarate (R02164, EC 1.3.5.1). Catalysed by succinate dehydrogenase flavoprotein subunit: sdhA (NUG21_12195); succinate dehydrogenase membrane anchor subunit: sdhD (NUG21_12200).
- Penicillin <=> Penicilloic acid. Penicillin + H2O <=> Penicilloic acid (R06363, EC 3.5.2.6). Catalysed by beta-lactamase class A: bla (NUG21_06015).
- Aminofructose 6-phosphate <=> Iminoerythrose 4-phosphate. Aminofructose 6-phosphate + D-Ribose 5-phosphate <=> Iminoerythrose 4-phosphate + Sedoheptulose 7-phosphate (R06590, EC 2.2.1.1). Catalysed by transketolase: tkt.
- IMP <=> 1-(5'-Phosphoribosyl)-5-formamido-4-imidazolecarboxamide. IMP + H2O <=> 1-(5'-Phosphoribosyl)-5-formamido-4-imidazolecarboxamide (R01127, EC 3.5.4.10). Catalysed by phosphoribosylaminoimidazolecarboxamide formyltransferase / IMP cyclohydrolase: purH (NUG21_18860).
- Xanthosine 5'-phosphate <=> Xanthosine. Xanthosine 5'-phosphate + H2O <=> Xanthosine + Orthophosphate (R02719, EC 3.1.3.5). Catalysed by 5'/3'-nucleotidase: surE (NUG21_11610).
- Sulfate <=> Adenylyl sulfate. ATP + Sulfate <=> Diphosphate + Adenylyl sulfate (R00529, EC 2.7.7.4). Catalysed by bifunctional enzyme CysN/CysC: cysN (NUG21_05550); sulfate adenylyltransferase subunit 2: cysD (NUG21_05545).
- L-Asparagine <=> L-Aspartate. ATP + L-Aspartate + L-Glutamine + H2O <=> AMP + Diphosphate + L-Asparagine + L-Glutamate (R00578, EC 6.3.5.4). Catalysed by asparagine synthase (glutamine-hydrolysing): NUG21_13110.
- N-Acetylornithine <=> L-Ornithine. N-Acetylornithine + H2O <=> Acetate + L-Ornithine (R00669, EC 3.5.1.16). Catalysed by acetylornithine deacetylase: NUG21_12495.
- Ethanol <=> Acetaldehyde. Ethanol + NAD+ <=> Acetaldehyde + NADH + H+ (R00754, EC 1.1.1.1). Catalysed by S-(hydroxymethyl)glutathione dehydrogenase / alcohol dehydrogenase: NUG21_04185.
- 5-Phosphoribosylamine <=> 5-Phospho-alpha-D-ribose 1-diphosphate. 5-Phosphoribosylamine + Diphosphate + L-Glutamate <=> L-Glutamine + 5-Phospho-alpha-D-ribose 1-diphosphate + H2O (R01072, EC 2.4.2.14). Catalysed by amidophosphoribosyltransferase: purF (NUG21_15790).
- L-Leucine <=> 4-Methyl-2-oxopentanoate. L-Leucine + H2O + NAD+ <=> 4-Methyl-2-oxopentanoate + Ammonia + NADH + H+ (R01088, EC 1.4.1.9). Catalysed by leucine dehydrogenase: NUG21_14365.
- 5'-Phosphoribosyl-N-formylglycinamide <=> 2-(Formamido)-N1-(5'-phosphoribosyl)acetamidine. ATP + 5'-Phosphoribosyl-N-formylglycinamide + L-Glutamine + H2O <=> ADP + Orthophosphate + 2-(Formamido)-N1-(5'-phosphoribosyl)acetamidine + L-Glutamate (R04463, EC 6.3.5.3). Catalysed by phosphoribosylformylglycinamidine synthase: purL (NUG21_17435).
- 2-(Formamido)-N1-(5'-phosphoribosyl)acetamidine <=> Aminoimidazole ribotide. ATP + 2-(Formamido)-N1-(5'-phosphoribosyl)acetamidine <=> ADP + Orthophosphate + Aminoimidazole ribotide (R04208, EC 6.3.3.1). Catalysed by phosphoribosylformylglycinamidine cyclo-ligase: purM (NUG21_06995).
- 1-(5'-Phosphoribosyl)-5-amino-4-(N-succinocarboxamide)-imidazole <=> 1-(5'-Phosphoribosyl)-5-amino-4-imidazolecarboxamide. 1-(5'-Phosphoribosyl)-5-amino-4-(N-succinocarboxamide)-imidazole <=> Fumarate + 1-(5'-Phosphoribosyl)-5-amino-4-imidazolecarboxamide (R04559, EC 4.3.2.2). Catalysed by adenylosuccinate lyase: purB (NUG21_08865).
- 1-(5'-Phosphoribosyl)-5-amino-4-imidazolecarboxamide <=> 1-(5'-Phosphoribosyl)-5-formamido-4-imidazolecarboxamide. 10-Formyltetrahydrofolate + 1-(5'-Phosphoribosyl)-5-amino-4-imidazolecarboxamide <=> Tetrahydrofolate + 1-(5'-Phosphoribosyl)-5-formamido-4-imidazolecarboxamide (R04560, EC 2.1.2.3). Catalysed by phosphoribosylaminoimidazolecarboxamide formyltransferase / IMP cyclohydrolase: purH.
- 2-Octaprenyl-3-methyl-5-hydroxy-6-methoxy-1,4-benzoquinone <=> Ubiquinone-8. 2-Octaprenyl-3-methyl-5-hydroxy-6-methoxy-1,4-benzoquinone + S-Adenosyl-L-methionine <=> Ubiquinone-8 + S-Adenosyl-L-homocysteine (R05614, EC 2.1.1.64). Catalysed by 2-polyprenyl-6-hydroxyphenyl methylase / 3-demethylubiquinone-9 3-methyltransferase: ubiG.
- UDP-glucose <=> D-Glucose 1-phosphate. UTP + D-Glucose 1-phosphate <=> Diphosphate + UDP-glucose (R00289, EC 2.7.7.9). Catalysed by UTP--glucose-1-phosphate uridylyltransferase: galU (NUG21_09525).
- alpha,alpha'-Trehalose 6-phosphate <=> alpha,alpha-Trehalose. alpha,alpha'-Trehalose 6-phosphate + H2O <=> alpha,alpha-Trehalose + Orthophosphate (R02778, EC 3.1.3.12). Catalysed by trehalose 6-phosphate phosphatase: otsB (NUG21_05840).
- (S)-3-Methyl-2-oxopentanoic acid + Enzyme N6-(lipoyl)lysine <=> [Dihydrolipoyllysine-residue (2-methylpropanoyl)transferase] S-(2-methylbutanoyl)dihydrolipoyllysine + CO2 (R04225, EC 1.2.4.4). Catalysed by 2-oxoisovalerate dehydrogenase E1 component subunit alpha: pdhA (NUG21_03240).
- Enzyme N6-(dihydrolipoyl)lysine + NAD+ <=> Enzyme N6-(lipoyl)lysine + NADH + H+ (R07618, EC 1.8.1.4). Catalysed by dihydrolipoyl dehydrogenase: lpdA.

## Modules complete in this genome
- Shikimate pathway, phosphoenolpyruvate + erythrose-4P => chorismate (M00022)
- Tryptophan biosynthesis, chorismate => tryptophan (M00023)
- Phenylalanine biosynthesis, chorismate => phenylpyruvate => phenylalanine (M00024)
- Histidine biosynthesis, PRPP => histidine (M00026)
- Glyoxylate cycle (M00012)
- Leucine biosynthesis, 2-oxoisovalerate => 2-oxoisocaproate (M00432)
